One subsystem of Model Exported from COBRA Toolbox (duartetorreserick/Genome-scale_metabolic_reconstruction), a genome-scale metabolic model of an organism or community that the file does not name: 33 reactions and 34 genes.
The model file names no subsystems; reactions are grouped by the subsystem or pathway that their identifiers have in BiGG, VMH, KEGG or MetaCyc, so a group may be only a fragment of its pathway.

reaction | equation | compartment | EC | gene rule | PMID
acetoacetyl-[acyl-carrier protein] reductase | H+ + NADPH + an acetoacetyl-[acp] → NADP+ + a (3R)-3-hydroxybutanoyl-[acp] | cytosol | 1.1.1.100, 2.3.1.85, 2.3.1.86 | G_PHVUL.002G176201 or G_PHVUL.001G259400 or G_PHVUL.007G242800 or G_PHVUL.007G242900 or G_PHVUL.003G075700 | -
Octanoyl-[acyl-carrier protein]:malonyl-CoA | H+ + NADH + a (2E)-oct-2-enoyl-[acp] → NAD+ + an octanoyl-[acp] | cytosol | 1.3.1.9 | G_PHVUL.006G205400 or G_PHVUL.008G134300 or G_PHVUL.011G030400 | -
Octanoyl-[acyl-carrier protein]:malonyl-[acyl-carrier-protein] | H+ + a malonyl-[acp] + an octanoyl-[acp] → CO2 + a soluble [acyl-carrier protein] + a 3-oxodecanoyl-[acp] | cytosol | 2.3.1.179, 2.3.1.41 | G_PHVUL.002G194300 or G_PHVUL.002G300400 or G_PHVUL.007G154300 | -
(3R)-3-Hydroxydecanoyl-[acyl-carrier-protein]:NADP+ oxidoreductase | H+ + NADPH + a 3-oxodecanoyl-[acp] → NADP+ + a (3R)-3-hydroxydecanoyl-[acp] | cytosol | 1.1.1.100, 2.3.1.85, 2.3.1.86 | G_PHVUL.002G176201 or G_PHVUL.001G259400 or G_PHVUL.007G242800 or G_PHVUL.007G242900 or G_PHVUL.003G075700 | -
(3R)-3-hydroxydecanoyl-[acyl-carrier protein] hydro-lyase | a (3R)-3-hydroxydecanoyl-[acp] → H2O + a (2E)-dec-2-enoyl-[acp] | cytosol | 2.3.1.85, 2.3.1.86, 4.2.1.59 | G_PHVUL.002G207600 or G_PHVUL.006G207200 | -
trans-delta2-decenoyl-[acp]-reductase | H+ + NADH + a (2E)-dec-2-enoyl-[acp] → NAD+ + a decanoyl-[acp] | cytosol | 1.3.1.9 | G_PHVUL.006G205400 or G_PHVUL.008G134300 or G_PHVUL.011G030400 | -
Decanoyl-[acyl-carrier protein]:malonyl-[acyl-carrier-protein] | H+ + a malonyl-[acp] + a decanoyl-[acp] → CO2 + a soluble [acyl-carrier protein] + a 3-oxododecanoyl-[acp] | cytosol | 2.3.1.179, 2.3.1.41 | G_PHVUL.002G194300 or G_PHVUL.002G300400 or G_PHVUL.007G154300 | -
(3R)-3-Hydroxydodecanoyl-[acyl-carrier-protein]:NADP+ oxidoreductase | H+ + NADPH + a 3-oxododecanoyl-[acp] → NADP+ + a (3R)-3-hydroxydodecanoyl-[acp] | cytosol | 1.1.1.100, 2.3.1.85, 2.3.1.86 | G_PHVUL.002G176201 or G_PHVUL.001G259400 or G_PHVUL.007G242800 or G_PHVUL.007G242900 or G_PHVUL.003G075700 | -
(3R)-3-Hydroxybutanoyl-[acyl-carrier-protein] hydro-lyase | a (3R)-3-hydroxydodecanoyl-[acp] → H2O + a (2E)-dodec-2-enoyl-[acp] | cytosol | 2.3.1.85, 2.3.1.86, 4.2.1.59 | G_PHVUL.002G207600 or G_PHVUL.006G207200 | -
Dodecanoyl-[acyl-carrier protein]:malonyl-CoA | H+ + NADH + a (2E)-dodec-2-enoyl-[acp] → NAD+ + a dodecanoyl-[acp] | cytosol | 1.3.1.9 | G_PHVUL.006G205400 or G_PHVUL.008G134300 or G_PHVUL.011G030400 | -
dodecanoyl-[acyl-carrier-protein]:malonyl-[acyl-carrier-protein] | H+ + a malonyl-[acp] + a dodecanoyl-[acp] → CO2 + a soluble [acyl-carrier protein] + a 3-oxotetradecanoyl-[acp] | cytosol | 2.3.1.179, 2.3.1.41, 2.3.1.85, 2.3.1.86 | G_PHVUL.002G194300 or G_PHVUL.002G300400 or G_PHVUL.007G154300 | -
(3R)-3-Hydroxytetradecanoyl-[acyl-carrier-protein]:NADP+ | H+ + NADPH + a 3-oxotetradecanoyl-[acp] → NADP+ + a (3R)-3-hydroxytetradecanoyl-[acp] | cytosol | 1.1.1.100, 2.3.1.85, 2.3.1.86 | G_PHVUL.002G176201 or G_PHVUL.001G259400 or G_PHVUL.007G242800 or G_PHVUL.007G242900 or G_PHVUL.003G075700 | -
(3R)-3-Hydroxypalmitoyl-[acyl-carrier-protein] hydro-lyase | a (3R)-3-hydroxytetradecanoyl-[acp] → H2O + a (2E)-tetradec-2-enoyl-[acp] | cytosol | 2.3.1.85, 2.3.1.86, 4.2.1.59 | G_PHVUL.002G207600 or G_PHVUL.006G207200 | -
enoyl-[acyl-carrier-protein] reductase (NADH) (n-C14:0) | H+ + NADH + a (2E)-tetradec-2-enoyl-[acp] → NAD+ + a myristoyl-[acp] | cytosol | 1.3.1.9 | G_PHVUL.006G205400 or G_PHVUL.008G134300 or G_PHVUL.011G030400 | -
3-oxo-palmitoyl-[acyl-carrier protein] synthase | H+ + a myristoyl-[acp] + a malonyl-[acp] → CO2 + a 3-oxohexadecanoyl-[acp] + a soluble [acyl-carrier protein] | cytosol | 2.3.1.179, 2.3.1.41 | G_PHVUL.002G194300 or G_PHVUL.002G300400 or G_PHVUL.007G154300 | -
3-oxo-palmitoyl-[acyl-carrier protein] reductase | H+ + NADPH + a 3-oxohexadecanoyl-[acp] → NADP+ + a (3R)-3-hydroxyhexadecanoyl-[acp] | cytosol | 1.1.1.100, 2.3.1.85, 2.3.1.86 | G_PHVUL.002G176201 or G_PHVUL.001G259400 or G_PHVUL.007G242800 or G_PHVUL.007G242900 or G_PHVUL.003G075700 | -
fatty-acid--CoA ligase (dodecanoate), peroxisomal | ATP + CoA + laurate → AMP + diphosphate + lauroyl-CoA | cytosol | 6.2.1.3 | G_PHVUL.006G213700 or G_PHVUL.006G122900 or G_PHVUL.003G111400 or G_PHVUL.003G251300 | -
crotonyl-[acp] reductase | H+ + NADH + a (2E)-but-2-enoyl-[acp] → NAD+ + a butanoyl-[acp] | cytosol | 1.3.1.9 | G_PHVUL.006G205400 or G_PHVUL.008G134300 or G_PHVUL.011G030400 | -
butyryl-[acyl-carrier protein]:malonyl-[acyl-carrier-protein] | H+ + a malonyl-[acp] + a butanoyl-[acp] → CO2 + a soluble [acyl-carrier protein] + a 3-oxohexanoyl-[acp] | cytosol | 2.3.1.179, 2.3.1.41 | G_PHVUL.002G194300 or G_PHVUL.002G300400 or G_PHVUL.007G154300 | -
(3R)-3-Hydroxyhexanoyl-[acyl-carrier-protein]:NADP+ oxidoreductase | H+ + NADPH + a 3-oxohexanoyl-[acp] → NADP+ + a (3R)-3-hydroxyhexanoyl-[acp] | cytosol | 1.1.1.100, 2.3.1.85, 2.3.1.86 | G_PHVUL.002G176201 or G_PHVUL.001G259400 or G_PHVUL.007G242800 or G_PHVUL.007G242900 or G_PHVUL.003G075700 | -
(3R)-3-Hydroxybutanoyl-[acyl-carrier-protein] hydro-lyase | a (3R)-3-hydroxyhexanoyl-[acp] → H2O + a (2E)-hex-2-enoyl-[acp] | cytosol | 2.3.1.85, 2.3.1.86, 4.2.1.59 | G_PHVUL.002G207600 or G_PHVUL.006G207200 | -
Hexanoyl-[acyl-carrier protein]:malonyl-CoA | H+ + NADH + a (2E)-hex-2-enoyl-[acp] → NAD+ + a hexanoyl-[acp] | cytosol | 1.3.1.9 | G_PHVUL.006G205400 or G_PHVUL.008G134300 or G_PHVUL.011G030400 | -
hexanoyl-[acyl-carrier protein]:malonyl-[acyl-carrier-protein] | H+ + a malonyl-[acp] + a hexanoyl-[acp] → CO2 + a soluble [acyl-carrier protein] + a 3-oxooctanoyl-[acp] | cytosol | 2.3.1.179, 2.3.1.41 | G_PHVUL.002G194300 or G_PHVUL.002G300400 or G_PHVUL.007G154300 | -
3-oxo-octanoyl-[acyl-carrier protein] reductase | H+ + NADPH + a 3-oxooctanoyl-[acp] → NADP+ + a (3R)-3-hydroxyoctanoyl-[acp] | cytosol | 1.1.1.100, 2.3.1.85, 2.3.1.86 | G_PHVUL.002G176201 or G_PHVUL.001G259400 or G_PHVUL.007G242800 or G_PHVUL.007G242900 or G_PHVUL.003G075700 | -
enoyl-[acyl-carrier-protein] reductase (NADH) (n-C16:0) | H+ + NADH + a (2E)-hexadec-2-enoyl-[acp] → NAD+ + a palmitoyl-[acp] | cytosol | 1.3.1.9 | G_PHVUL.006G205400 or G_PHVUL.008G134300 or G_PHVUL.011G030400 | -
fatty-acyl-ACP hydrolase | H2O + a palmitoyl-[acp] → H+ + palmitate + a soluble [acyl-carrier protein] | cytosol | 3.1.2.14 | G_PHVUL.003G030100 or G_PHVUL.003G176200 | -
Palmitate:CoA ligase (AMP-forming) | ATP + CoA + palmitate → AMP + diphosphate + palmitoyl-CoA | cytosol | 6.2.1.3 | G_PHVUL.002G297800 or G_PHVUL.002G164000 or G_PHVUL.006G005500 or G_PHVUL.006G057300 or G_PHVUL.006G005400 or G_PHVUL.007G212500 or G_PHVUL.007G054900 or G_PHVUL.008G163100 or G_PHVUL.008G115400 or G_PHVUL.011G049400 or G_PHVUL.011G020200 or G_PHVUL.009G124800 or G_PHVUL.003G010600 or G_PHVUL.003G036600 or G_PHVUL.010G148300 | -
Hexadecanoyl-[acyl-carrier-protein]:malonyl-[acyl-carrier-protein]  C-acyltransferase | H+ + malonyl-CoA + a palmitoyl-[acp] → CoA + CO2 + a 3-oxooctadecanoyl-[acp] | cytosol | 2.3.1.41 | - | -
3-oxo-stearoyl-[acyl-carrier protein] reductase | H+ + NADPH + a 3-oxooctadecanoyl-[acp] → a (3R)-3-hydroxyoctadecanoyl-[acp] + NADP+ | cytosol | 1.1.1.100, 2.3.1.86 | G_PHVUL.002G176201 or G_PHVUL.001G259400 or G_PHVUL.007G242800 or G_PHVUL.007G242900 or G_PHVUL.003G075700 | -
3-hydroxystearoyl-[acyl-carrier protein] dehydratase | a (3R)-3-hydroxyoctadecanoyl-[acp] → H2O + a (2E)-octadec-2-enoyl-[acp] | cytosol | 2.3.1.86, 4.2.1.59 | G_PHVUL.002G207600 or G_PHVUL.006G207200 | -
rxn07579 | H+ + NADH + a (2E)-octadec-2-enoyl-[acp] → NAD+ + a stearoyl-[acp] | cytosol | 1.3.1.9 | G_PHVUL.006G205400 or G_PHVUL.008G134300 or G_PHVUL.011G030400 | -
fatty-acyl-ACP hydrolase | H2O + a stearoyl-[acp] → H+ + stearate + a soluble [acyl-carrier protein] | cytosol | 3.1.2.14 | G_PHVUL.003G030100 or G_PHVUL.003G176200 | -
fatty-acid--CoA ligase (octadecanoate) | ATP + CoA + stearate → AMP + diphosphate + stearoyl-CoA | cytosol | 6.2.1.3 | G_PHVUL.002G297800 or G_PHVUL.002G164000 or G_PHVUL.006G005500 or G_PHVUL.006G057300 or G_PHVUL.006G005400 or G_PHVUL.007G212500 or G_PHVUL.007G054900 or G_PHVUL.008G163100 or G_PHVUL.008G115400 or G_PHVUL.011G049400 or G_PHVUL.011G020200 or G_PHVUL.009G124800 or G_PHVUL.003G010600 or G_PHVUL.003G036600 or G_PHVUL.010G148300 | -

Genes: G_PHVUL.002G207600, G_PHVUL.006G207200, G_PHVUL.002G176201, G_PHVUL.001G259400, G_PHVUL.007G242800, G_PHVUL.007G242900, G_PHVUL.003G075700, G_PHVUL.002G194300, G_PHVUL.002G300400, G_PHVUL.007G154300, G_PHVUL.006G205400, G_PHVUL.008G134300, G_PHVUL.011G030400, G_PHVUL.002G297800, G_PHVUL.002G164000, G_PHVUL.006G005500, G_PHVUL.006G057300, G_PHVUL.006G005400, G_PHVUL.007G212500, G_PHVUL.007G054900, G_PHVUL.008G163100, G_PHVUL.008G115400, G_PHVUL.011G049400, G_PHVUL.011G020200, G_PHVUL.009G124800, G_PHVUL.003G010600, G_PHVUL.003G036600, G_PHVUL.010G148300, G_PHVUL.003G030100, G_PHVUL.003G176200, G_PHVUL.006G213700, G_PHVUL.006G122900, G_PHVUL.003G111400, G_PHVUL.003G251300

Subsystem: superpathway of fatty acid biosynthesis II (plant)